One subsystem of Limosilactobacillus_ingluviei_MAG_02__testmultiplegenomes.RAST.fbamodel (TheMEMOLab/SalmonMicrobialGenomeAtlas_SMGA), a genome-scale metabolic model of Limosilactobacillus ingluviei: 3 reactions and 3 genes.
The model file names no subsystems; reactions are grouped by the subsystem or pathway that their identifiers have in BiGG, VMH, KEGG or MetaCyc, so a group may be only a fragment of its pathway.

- NAD + D-Lactate <-> NADH + Pyruvate + H+ in the cytosol_0. Lactate NAD plus oxidoreductase (EC 1.1.1.28), encoded by Limosilactobacillus_ingluviei_MAG_02__testmultiplegenomes.RAST.CDS.364.
- NAD + L-Malate -> NADH + CO2 + Pyruvate in the cytosol_0. S malate NAD plus oxidoreductase decarboxylating (EC 1.1.1.38, 1.1.1.39), encoded by Limosilactobacillus_ingluviei_MAG_02__testmultiplegenomes.RAST.CDS.1106.
- NAD + D-Lactaldehyde <-> NADH + H+ + 2-Oxopropanal in the cytosol_0. Lactaldehyde NAD plus oxidoreductase (EC 1.1.1.21, 1.1.1.78, 1.1.1.79), encoded by Limosilactobacillus_ingluviei_MAG_02__testmultiplegenomes.RAST.CDS.833 or Limosilactobacillus_ingluviei_MAG_02__testmultiplegenomes.RAST.CDS.833.

Genes: Limosilactobacillus_ingluviei_MAG_02__testmultiplegenomes.RAST.CDS.364, Limosilactobacillus_ingluviei_MAG_02__testmultiplegenomes.RAST.CDS.1106, Limosilactobacillus_ingluviei_MAG_02__testmultiplegenomes.RAST.CDS.833

Subsystem: Pyruvate metabolism